One subsystem of Lactobacillus kimchicus JCM 15530 (Tjmoutinho/Lactobacillus), a genome-scale metabolic model of Secundilactobacillus kimchicus JCM 15530: 13 reactions and 2 genes.
The model file names no subsystems; reactions are grouped by the subsystem or pathway that their identifiers have in BiGG, VMH, KEGG or MetaCyc, so a group may be only a fragment of its pathway.

1. (S)-3-Hydroxyhexadecanoyl-CoA:NAD+ oxidoreductase, EC 1.1.1.211, 1.1.1.35
   NAD + (S)-3-Hydroxyhexadecanoyl-CoA ⇌ NADH + H+ + 3-Oxopalmitoyl-CoA  (cytosol)
   Genes: 1302272_._5_._peg_._2471 or 1302272_._5_._peg_._2471

2. myristoyl-CoA:acetylCoA C-myristoyltransferase, EC 2.3.1.155, 2.3.1.16
   Acetyl-CoA + Myristoyl-CoA ⇌ CoA + 3-Oxopalmitoyl-CoA  (cytosol)
   Genes: 1302272_._5_._peg_._1733

3. Hexanoyl-CoA:acetyl-CoA C-acyltransferase, EC 2.3.1.16
   Acetyl-CoA + Hexanoyl-CoA ⇌ CoA + 3-Oxooctanoyl-CoA  (cytosol)
   Genes: 1302272_._5_._peg_._1733

4. (S)-Hydroxyoctanoyl-CoA:NAD+ oxidoreductase, EC 1.1.1.211, 1.1.1.35
   NAD + (S)-Hydroxyoctanoyl-CoA ⇌ NADH + H+ + 3-Oxooctanoyl-CoA  (cytosol)
   Genes: 1302272_._5_._peg_._2471 or 1302272_._5_._peg_._2471

5. (S)-3-Hydroxytetradecanoyl-CoA:NAD+ oxidoreductase, EC 1.1.1.211, 1.1.1.35
   NAD + (S)-3-Hydroxytetradecanoyl-CoA ⇌ NADH + H+ + 3-Oxotetradecanoyl-CoA  (cytosol)
   Genes: 1302272_._5_._peg_._2471 or 1302272_._5_._peg_._2471

6. Lauroyl-CoA:acetyl-CoA C-acyltransferase, EC 2.3.1.16
   Acetyl-CoA + Lauroyl-CoA ⇌ CoA + 3-Oxotetradecanoyl-CoA  (cytosol)
   Genes: 1302272_._5_._peg_._1733

7. (S)-Hydroxydecanoyl-CoA:NAD+ oxidoreductase, EC 1.1.1.211, 1.1.1.35
   NAD + (S)-Hydroxydecanoyl-CoA ⇌ NADH + H+ + 3-Oxodecanoyl-CoA  (cytosol)
   Genes: 1302272_._5_._peg_._2471 or 1302272_._5_._peg_._2471

8. Octanoyl-CoA:acetyl-CoA C-acyltransferase, EC 2.3.1.16
   Acetyl-CoA + Octanoyl-CoA ⇌ CoA + 3-Oxodecanoyl-CoA  (cytosol)
   Genes: 1302272_._5_._peg_._1733

9. Decanoyl-CoA:acetyl-CoA C-acyltransferase, EC 2.3.1.16
   Acetyl-CoA + Decanoyl-CoA ⇌ CoA + 3-Oxododecanoyl-CoA  (cytosol)
   Genes: 1302272_._5_._peg_._1733

10. (S)-3-Hydroxydodecanoyl-CoA:NAD+ oxidoreductase, EC 1.1.1.211, 1.1.1.35
   NAD + (S)-3-Hydroxydodecanoyl-CoA ⇌ NADH + H+ + 3-Oxododecanoyl-CoA  (cytosol)
   Genes: 1302272_._5_._peg_._2471 or 1302272_._5_._peg_._2471

11. (3S)-3-Hydroxyacyl-CoA:NAD+ oxidoreductase, EC 1.1.1.-, 1.1.1.211, 1.1.1.35
   NAD + (S)-3-Hydroxyacyl-CoA ⇌ NADH + H+ + 3-Oxoacyl-CoA  (cytosol)
   Genes: 1302272_._5_._peg_._2471

12. (S)-Hydroxyhexanoyl-CoA:NAD+ oxidoreductase, EC 1.1.1.211, 1.1.1.35
   NAD + (S)-Hydroxyhexanoyl-CoA ⇌ NADH + H+ + 3-Oxohexanoyl-CoA  (cytosol)
   Genes: 1302272_._5_._peg_._2471 or 1302272_._5_._peg_._2471

13. butanoyl-CoA:acetyl-CoA C-butanoyltransferase, EC 2.3.1.16, 2.3.1.9
   Acetyl-CoA + Butyryl-CoA ⇌ CoA + 3-Oxohexanoyl-CoA  (cytosol)
   Genes: 1302272_._5_._peg_._1733 or 1302272_._5_._peg_._1733

Genes: 1302272_._5_._peg_._2471, 1302272_._5_._peg_._1733

Subsystem: Fatty acid elongation